One subsystem of EMBL GEMs Agrobacterium rhizogenes OK036, a genome-scale metabolic model of Agrobacterium rhizogenes OK036: 35 reactions and 45 genes.
The model file names no subsystems; reactions are grouped by the subsystem or pathway that their identifiers have in BiGG, VMH, KEGG or MetaCyc, so a group may be only a fragment of its pathway.

reaction | equation | compartment | EC | gene rule | PMID
Acetylornithine deacetylase | N2-Acetyl-L-ornithine + H2O → Acetate + Ornithine | cytosol | 3.5.1.16 | WP_034482212.1 or WP_034486256.1 | -
Ornithine carbamoyltransferase | Carbamoyl phosphate + Ornithine ⇌ L-Citrulline + H+ + Phosphate | cytosol | 2.1.3.3 | WP_034480259.1 or WP_034488760.1 | -
Argininosuccinate synthase | L-Aspartate + ATP + L-Citrulline → AMP + N(omega)-(L-Arginino)succinate + H+ + Diphosphate | cytosol | 6.3.4.5 | WP_034481980.1 | -
Argininosuccinate lyase | N(omega)-(L-Arginino)succinate ⇌ L-Arginine + Fumarate | cytosol | 4.3.2.1 | WP_034481862.1 | -
L Arginine pyruvate transaminase | L-Arginine + Pyruvate ⇌ L-Alanine + 2-Oxoarginine | cytosol | 2.6.1.84 | WP_034488684.1 | -
Oxoarginine decarboxylase | H+ + 2-Oxoarginine → CO2 + 4-Guanidinobutanal | cytosol | 4.1.1.75 | - | -
4 Guanidinobutanoate | H2O + NAD+ + 4-Guanidinobutanal → 2 H+ + NADH + 4 Guanidinobutanoate | cytosol | 1.2.1.54 | WP_034481745.1 | -
4-Guanidinobutanoate amidinohydrolase | H2O + 4 Guanidinobutanoate → 4-Aminobutanoate + Urea | cytosol | 3.5.3.7 | WP_034485265.1 | -
4-aminobutyrate transaminase | 4-Aminobutanoate + 2-Oxoglutarate → L-Glutamate + Succinic semialdehyde | cytosol | 2.6.1.19 | WP_034481526.1 or WP_034485481.1 or WP_034486789.1 or WP_034488762.1 | -
N-acetylglutamate synthase | Acetyl-CoA + L-Glutamate → N-Acetyl-L-glutamate + CoA + H+ | cytosol | 2.3.1.1 | WP_034481904.1 | -
Acetylglutamate kinase | N-Acetyl-L-glutamate + ATP → N-Acetyl-L-glutamyl 5-phosphate + ADP | cytosol | 2.7.2.8 | WP_034488855.1 | -
N-acetyl-g-glutamyl-phosphate reductase | N-Acetyl-L-glutamate 5-semialdehyde + NADP+ + Phosphate ⇌ N-Acetyl-L-glutamyl 5-phosphate + H+ + NADPH | cytosol | 1.2.1.38 | WP_034487077.1 | -
Acetylornithine transaminase | N2-Acetyl-L-ornithine + 2-Oxoglutarate ⇌ N-Acetyl-L-glutamate 5-semialdehyde + L-Glutamate | cytosol | 2.6.1.11 | WP_034488762.1 | -
N-acetylornithine deacetylase | N-Acetyl-L-glutamate 5-semialdehyde + H2O → Acetate + L-Glutamate 5-semialdehyde | cytosol | - | WP_034482212.1 or WP_034486256.1 | -
L-glutamate 5-semialdehyde dehydratase (spontaneous) | L-Glutamate 5-semialdehyde → 1-Pyrroline-5-carboxylate + H+ + H2O | cytosol | - | none (spontaneous) | -
1-pyrroline-5-carboxylate dehydrogenase | 1-Pyrroline-5-carboxylate + 2 H2O + NAD+ → L-Glutamate + H+ + NADH | cytosol | 1.5.1.12 | WP_034479471.1 or WP_034482815.1 | -
Glutamate 5-kinase | ATP + L-Glutamate → ADP + L-Glutamate 5-phosphate | cytosol | 2.7.2.11 | WP_034481242.1 | -
Glutamate-5-semialdehyde dehydrogenase | L-Glutamate 5-phosphate + H+ + NADPH → L-Glutamate 5-semialdehyde + NADP+ + Phosphate | cytosol | 1.2.1.41 | WP_034481466.1 | -
Pyrroline-5-carboxylate reductase | 1-Pyrroline-5-carboxylate + 2 H+ + NADPH → NADP+ + L-Proline | cytosol | 1.5.1.2 | WP_034476704.1 or WP_034478585.1 | -
Proline dehydrogenase | FAD + L-Proline → 1-Pyrroline-5-carboxylate + FADH2 + H+ | cytosol | 1.5.99.8 | WP_034479471.1 | -
Succinate-semialdehyde dehydrogenase (NAD) | H2O + NAD+ + Succinic semialdehyde → 2 H+ + NADH + Succinate | cytosol | 1.2.1.24 | WP_034476336.1 or WP_034476945.1 or WP_034479236.1 or WP_034479259.1 or WP_034485261.1 or WP_034486632.1 | -
Succinate-semialdehyde dehydrogenase (NADP) | H2O + NADP+ + Succinic semialdehyde → 2 H+ + NADPH + Succinate | cytosol | 1.2.1.79 | WP_034476945.1 or WP_034478963.1 or WP_034479236.1 or WP_034479259.1 or WP_034485261.1 or WP_034486191.1 or WP_034486632.1 | -
Arginine succinyltransferase | L-Arginine + Succinyl-CoA → CoA + H+ + N2-Succinyl-L-arginine | cytosol | 2.3.1.109 | - | -
Succinylarginine dihydrolase | 2 H+ + 2 H2O + N2-Succinyl-L-arginine → CO2 + 2 Ammonium + N2-Succinyl-L-ornithine | cytosol | 3.5.3.23 | WP_034488762.1 | -
Succinylornithine transaminase | 2-Oxoglutarate + N2-Succinyl-L-ornithine → L-Glutamate + N2-Succinyl-L-glutamate 5-semialdehyde | cytosol | 2.6.1.81 | WP_034488762.1 | -
Succinylglutamic semialdehyde dehydrogenase | H2O + NAD+ + N2-Succinyl-L-glutamate 5-semialdehyde → 2 H+ + NADH + N2-Succinyl-L-glutamate | cytosol | 1.2.1.71 | WP_034483078.1 | -
Succinylglutamate desuccinylase | H2O + N2-Succinyl-L-glutamate → L-Glutamate + Succinate | cytosol | 3.5.1.96 | - | -
Ornithine cyclodeaminase | Ornithine → Ammonium + L-Proline | cytosol | 4.3.1.12 | WP_034478329.1 or WP_034483640.1 or WP_034484235.1 | -
Ornithine Decarboxylase | H+ + Ornithine → CO2 + Putrescine | cytosol | 4.1.1.17 | WP_034479354.1 or WP_034483265.1 | -
Putrescine Transaminase | 2-Oxoglutarate + Putrescine → 4-Aminobutanal + L-Glutamate | cytosol | 2.6.1.82 | - | -
Aminobutyraldehyde dehydrogenase | 4-Aminobutanal + H2O + NAD+ → 4-Aminobutanoate + 2 H+ + NADH | cytosol | 1.2.1.3 | WP_034476945.1 or WP_034482365.1 or WP_034483224.1 | -
Ornithine transaminase | 2-Oxoglutarate + Ornithine → L-Glutamate + L-Glutamate 5-semialdehyde | cytosol | 2.6.1.13 | WP_034481526.1 or WP_034488762.1 | -
Agmatinase | Agmatine + H2O → Putrescine + Urea | cytosol | 3.5.3.11 | WP_034484058.1 or WP_034487074.1 | -
Aminopeptidase (pro-gly) | H2O + L-Prolinylglycine → Glycine + L-Proline | cytosol | - | WP_034487650.1 or WP_034489319.1 or WP_034489632.1 | -
Carbamoyl-phosphate synthase (glutamine-hydrolysing) | 2 ATP + L-Glutamine + H2O + Bicarbonate → 2 ADP + Carbamoyl phosphate + L-Glutamate + 2 H+ + Phosphate | cytosol | 6.3.5.5 | WP_034477616.1 or (WP_034476739.1 and WP_034477616.1) | -

Genes: WP_034481526.1, WP_034485481.1, WP_034486789.1, WP_034488762.1, WP_034476945.1, WP_034482365.1, WP_034483224.1, WP_034488855.1, WP_034481904.1, WP_034482212.1, WP_034486256.1, WP_034484058.1, WP_034487074.1, WP_034487077.1, WP_034487650.1, WP_034489319.1, WP_034489632.1, WP_034481862.1, WP_034481980.1, WP_034488684.1, WP_034477616.1, WP_034476739.1, WP_034481466.1, WP_034481745.1, WP_034481242.1, WP_034485265.1, WP_034480259.1, WP_034488760.1, WP_034478329.1, WP_034483640.1, WP_034484235.1, WP_034479354.1, WP_034483265.1, WP_034479471.1, WP_034482815.1, WP_034476704.1, WP_034478585.1, WP_034483078.1, WP_034476336.1, WP_034479236.1, WP_034479259.1, WP_034485261.1, WP_034486632.1, WP_034478963.1, WP_034486191.1

Subsystem: Arginine and proline metabolism